Styrene degradation - Kitasatospora sp. NA04385
KEGG pathway kis00643
Organism: Kitasatospora sp. NA04385 (Prokaryotes > Bacteria > Actinomycetota > Kitasatospora)
Derived from the reference map by orthology, which does not show that the pathway is active here.
Only part of this genome's gene assignments is listed here.
Class: Metabolism > Xenobiotics biodegradation and metabolism

Reactions
* Homogentisate => 4-Maleylacetoacetate. Homogentisate + Oxygen <=> 4-Maleylacetoacetate (R02519, EC 1.13.11.5). Catalysed by homogentisate 1,2-dioxygenase: HUT16_29250.
* 4-Fumarylacetoacetate => Fumarate + Acetoacetate. Acetoacetate + Fumarate <=> 4-Fumarylacetoacetate + H2O (R01364, EC 3.7.1.2). Catalysed by fumarylacetoacetase: fahA (HUT16_29240).
* Acrylamide => Acrylic acid. Acrylic acid + Ammonia <=> Acrylamide + H2O (R05551, EC 3.5.1.4). Catalysed by amidase: HUT16_04810.
* 2-Phenylacetamide => Phenylacetic acid. 2-Phenylacetamide + H2O <=> Phenylacetic acid + Ammonia (R02540, EC 3.5.1.4). Catalysed by amidase: HUT16_04810.
